Pathway: D-Amino acid metabolism - Xanthomonas euvesicatoria pv. vesicatoria
KEGG pathway xcv00470
Organism: Xanthomonas euvesicatoria pv. vesicatoria (Prokaryotes > Bacteria > other Gammaproteobacteria > Xanthomonas)
Projected from a reference pathway through KEGG orthologs, so not all of it need apply to this organism.
Class: Metabolism > Metabolism of other amino acids

Hydroxyproline degradation, trans-4-hydroxy-L-proline => 2-oxoglutarate (module M00948, complete in this genome)
1. Hydroxyproline <=> cis-4-Hydroxy-D-proline (R03296, EC 5.1.1.8). Catalysed by 4-hydroxyproline epimerase: XCV2748.
2. cis-4-Hydroxy-D-proline => 1-Pyrroline-4-hydroxy-2-carboxylate. cis-4-Hydroxy-D-proline + Acceptor <=> 1-Pyrroline-4-hydroxy-2-carboxylate + Reduced acceptor (R11428, EC 1.5.99.-). Catalysed by D-hydroxyproline dehydrogenase subunit beta: XCV2747; D-hydroxyproline dehydrogenase subunit alpha: XCV2745; D-hydroxyproline dehydrogenase subunit gamma: XCV2746.
3. 1-Pyrroline-4-hydroxy-2-carboxylate => 2,5-Dioxopentanoate. 1-Pyrroline-4-hydroxy-2-carboxylate + H2O <=> 2,5-Dioxopentanoate + Ammonia (R02280, EC 3.5.4.22). Catalysed by 1-pyrroline-4-hydroxy-2-carboxylate deaminase: dapA2 (XCV2744).
4. 2,5-Dioxopentanoate => 2-Oxoglutarate. 2,5-Dioxopentanoate + NADP+ + H2O <=> 2-Oxoglutarate + NADPH + H+ (R00264, EC 1.2.1.26). Catalysed by 2,5-dioxopentanoate dehydrogenase: XCV2743.

Further reactions
- L-Arginine <=> D-Arginine (R00567, EC 5.1.1.10). Catalysed by amino-acid racemase: XCV1832.
- L-Alanine <=> D-Alanine (R00401, EC 5.1.1.1). Catalysed by alanine racemase: alr (XCV3808).
- D-Alanine => D-Alanyl-D-alanine. ATP + 2 D-Alanine <=> ADP + Orthophosphate + D-Alanyl-D-alanine (R01150, EC 6.3.2.4). Catalysed by D-alanine-D-alanine ligase: ddlA (XCV0246), ddlB (XCV0832).
- L-Glutamine <=> D-Glutamine (R00579, EC 5.1.1.10). Catalysed by amino-acid racemase: XCV1832.
- N-Acetyl-D-glutamate <=> N-Acetyl-L-glutamate (R13097, EC 5.1.1.25). Catalysed by L-Ala-D/L-Glu epimerase / N-acetyl-D-glutamate racemase: tcbD (XCV3980).
- L-Serine <=> D-Serine (R00589, EC 5.1.1.10). Catalysed by amino-acid racemase: XCV1832.
- L-Ornithine <=> D-Ornithine (R00672, EC 5.1.1.10). Catalysed by amino-acid racemase: XCV1832.
- D-Phenylalanine => Phenylpyruvate. D-Phenylalanine + H2O + Quinone <=> Phenylpyruvate + Ammonia + Hydroquinone (R01374, EC 1.4.5.1). Catalysed by D-amino-acid dehydrogenase: dadA (XCV2904), dadA2 (XCV3809).
- L-Cysteine <=> D-Cysteine (R00903, EC 5.1.1.10). Catalysed by amino-acid racemase: XCV1832.
- LL-2,6-Diaminoheptanedioate <=> meso-2,6-Diaminoheptanedioate (R02735, EC 5.1.1.7). Catalysed by diaminopimelate epimerase: dapF (XCV0689).
- meso-2,6-Diaminoheptanedioate => L-Lysine. meso-2,6-Diaminoheptanedioate <=> L-Lysine + CO2 (R00451, EC 4.1.1.20). Catalysed by diaminopimelate decarboxylase: XCV3311; bifunctional diaminopimelate decarboxylase / aspartate kinase: lysA (XCV3056).
- L-Lysine <=> D-Lysine (R00460, EC 5.1.1.10). Catalysed by amino-acid racemase: XCV1832.

Compounds on the reference map, across all species
Pyruvate; L-Glutamate; 2-Oxoglutarate; Oxaloacetate; Glycine; L-Alanine; L-Lysine; L-Aspartate; L-Arginine; L-Glutamine; L-Serine; L-Methionine; L-Ornithine; L-Phenylalanine; Acetaldehyde; L-Cysteine; D-Alanine; Putrescine; L-Histidine; L-Proline; Phenylpyruvate; L-Threonine; D-Glutamate; D-Aspartate; 5-Aminopentanoate; 2,5-Dioxopentanoate; D-Ornithine; N-Acetyl-L-glutamate; LL-2,6-Diaminoheptanedioate; meso-2,6-Diaminoheptanedioate; UDP-N-acetylmuramoyl-L-alanyl-D-glutamate; D-Lysine; D-Serine; D-Proline; D-Arginine; D-Cysteine; D-Glutamine; D-Threonine; D-Methionine; D-Alanyl-D-alanine; 5-Amino-2-oxopentanoic acid; Hydroxyproline; 4-Methylthio-2-oxobutanoic acid; Bacitracin; Cadaverine; D-Lombricine; 5-Oxo-D-proline; D-Phenylalanine; N-Phospho-D-lombricine; 6-Amino-2-oxohexanoate; 2-Amino-4-oxopentanoic acid; cis-4-Hydroxy-D-proline; 1-Pyrroline-2-carboxylate; 5-Guanidino-2-oxopentanoate; 5-D-Glutamyl-D-glutamyl-peptide; (2R,4S)-2,4-Diaminopentanoate; O-D-Alanyl-poly(ribitol phosphate); 1-Pyrroline-4-hydroxy-2-carboxylate; D-Alanyl-alanyl-poly(glycerolphosphate); (2R,5S)-2,5-Diaminohexanoate; N-Acetyl-D-phenylalanine; 2-Amino-5-oxohexanoate; Linatine; 2-Oxo-4-hydroxy-5-aminovalerate; Pyrrole-2-carboxylate; D-Histidine; Staphylopine; (2S)-2-Amino-4-{[(1R)-1-carboxy-2-(1H-imidazol-4-yl)ethyl]amino}butanoate; N-Acetyl-D-glutamate

Modules complete in this genome
- Hydroxyproline degradation, trans-4-hydroxy-L-proline => 2-oxoglutarate (M00948)

Related pathways
- Glycolysis / Gluconeogenesis; Citrate cycle (TCA cycle); Alanine, aspartate and glutamate metabolism; Glycine, serine and threonine metabolism; Cysteine and methionine metabolism; Lysine biosynthesis; Lysine degradation; Arginine and proline metabolism; Histidine metabolism; Phenylalanine metabolism; Peptidoglycan biosynthesis; Pyruvate metabolism
